Transport, periplasmatic in Escherichia coli P0298942 11 (part 5 of 6)
Subsystem of AGORA2 Escherichia coli P0298942 11, a genome-scale metabolic model of Escherichia coli P0298942 11, version 2.01. It holds 1147 reactions.

- Misonidazole [extracellular space] <-> Misonidazole [periplasm]. Misonidazole diffusion extracellular to periplasm, no gene assigned.
- Menaquinone 8 [cytosol] <-> Menaquinone 8 [periplasm]. Menaquinone Secretion/ Uptake (Menaquinone 8), periplasmatic, no gene assigned.
- Menaquinone 8 [extracellular space] <-> Menaquinone 8 [periplasm]. Menaquinone 8 diffusion extracellular to periplasm, no gene assigned.
- Mn2+ [extracellular space] <-> Mn2+ [periplasm]. Mn2+ diffusion extracellular to periplasm, no gene assigned.
- H+ [periplasm] + Mn2+ [periplasm] -> H+ [cytosol] + Mn2+ [cytosol]. manganese transport in via proton symport, periplasmatic, no gene assigned.
- D-Mannitol [extracellular space] <-> D-Mannitol [periplasm]. D-Mannitol diffusion extracellular to periplasm, no gene assigned.
- D-Mannitol [periplasm] + Phosphoenolpyruvate [cytosol] -> D-Mannitol 1-phosphate [cytosol] + Pyruvate [cytosol]. mannitol transport via PEP:Pyr PTS, periplasmatic, no gene assigned.
- 3-(n-Morpholino)Propanesulfonic Acid [extracellular space] <-> 3-(n-Morpholino)Propanesulfonic Acid [periplasm]. 3-(n-Morpholino)Propanesulfonic Acid diffusion extracellular to periplasm, no gene assigned.
- ATP [cytosol] + H2O [cytosol] + 3-(n-Morpholino)Propanesulfonic Acid [periplasm] -> ADP [cytosol] + H+ [cytosol] + 3-(n-Morpholino)Propanesulfonic Acid [cytosol] + phosphate [cytosol]. MOPS transport via ABC system, periplasmatic, no gene assigned.
- Menaquinone 7 [cytosol] -> Menaquinone 7 [periplasm]. Menaquinone 7 secretion, periplasmatic, no gene assigned.
- Menaquinone 7 [extracellular space] <-> Menaquinone 7 [periplasm]. Menaquinone 7 diffusion extracellular to periplasm, no gene assigned.
- Morphine 3-Glucuronide [extracellular space] <-> Morphine 3-Glucuronide [periplasm]. Morphine 3-Glucuronide diffusion extracellular to periplasm, no gene assigned.
- H+ [periplasm] + Morphine 3-Glucuronide [periplasm] -> H+ [cytosol] + Morphine 3-Glucuronide [cytosol]. Glucuronate transport in via proton symport Morphine 3-Glucuronide, periplasmatic, no gene assigned.
- Morphine 6-Glucuronide [extracellular space] <-> Morphine 6-Glucuronide [periplasm]. Morphine 6-Glucuronide diffusion extracellular to periplasm, no gene assigned.
- H+ [periplasm] + Morphine 6-Glucuronide [periplasm] -> H+ [cytosol] + Morphine 6-Glucuronide [cytosol]. Glucuronate transport in via proton symport Morphine 6-Glucuronide, periplasmatic, no gene assigned.
- Morphine [cytosol] -> Morphine [periplasm]. beta-glucuronidase reaction product export Morphine, periplasmatic, no gene assigned.
- Morphine [extracellular space] <-> Morphine [periplasm]. Morphine diffusion extracellular to periplasm, no gene assigned.
- methanesulfonate [extracellular space] <-> methanesulfonate [periplasm]. methanesulfonate diffusion extracellular to periplasm, no gene assigned.
- ATP [cytosol] + H2O [cytosol] + methanesulfonate [periplasm] -> ADP [cytosol] + H+ [cytosol] + methanesulfonate [cytosol] + phosphate [cytosol]. methanesulfonate transport via ABC system (periplasm), periplasmatic, no gene assigned.
- 5-Methyltetrahydrofolate [cytosol] -> 5-Methyltetrahydrofolate [periplasm]. Transport of Thf, Extracellular , periplasmatic, no gene assigned.
- Metronidazole Beta-D-Glucuronide [extracellular space] <-> Metronidazole Beta-D-Glucuronide [periplasm]. Metronidazole Beta-D-Glucuronide diffusion extracellular to periplasm, no gene assigned.
- H+ [periplasm] + Metronidazole Beta-D-Glucuronide [periplasm] -> H+ [cytosol] + Metronidazole Beta-D-Glucuronide [cytosol]. Glucuronate transport in via proton symport Metronidazole Beta-D-Glucuronide, periplasmatic, no gene assigned.
- Metronidazole [cytosol] -> Metronidazole [periplasm]. beta-glucuronidase reaction product export Metronidazole, periplasmatic, no gene assigned.
- Metronidazole [extracellular space] <-> Metronidazole [periplasm]. Metronidazole diffusion extracellular to periplasm, no gene assigned.
- Sodium [extracellular space] <-> Sodium [periplasm]. Sodium diffusion extracellular to periplasm, no gene assigned.
- H+ [cytosol] + Nicotinate [cytosol] <-> H+ [periplasm] + Nicotinate [periplasm]. Nicotinic acid transport by proton symport reversible, periplasmatic, no gene assigned.
- Nicotinate [extracellular space] <-> Nicotinate [periplasm]. Nicotinate diffusion extracellular to periplasm, no gene assigned.
- H+ [periplasm] + Sodium [cytosol] <-> H+ [cytosol] + Sodium [periplasm]. Sodium Proton Antiporter (H:Na Is 1:1), periplasmatic, no gene assigned.
- H+ [cytosol] + Nicotinamide [cytosol] <-> H+ [periplasm] + Nicotinamide [periplasm]. Nicotinamide transport by proton symport reversible, periplasmatic, no gene assigned.
- Nicotinamide [extracellular space] <-> Nicotinamide [periplasm]. Nicotinamide diffusion extracellular to periplasm, no gene assigned.
- Nitrosochloramphenicol [extracellular space] <-> Nitrosochloramphenicol [periplasm]. Nitrosochloramphenicol diffusion extracellular to periplasm, no gene assigned.
- Ammonium [periplasm] <-> Ammonium [cytosol]. Transport of Ammonium ion, periplasmatic, no gene assigned.
- Ammonium [extracellular space] <-> Ammonium [periplasm]. Ammonium diffusion extracellular to periplasm, no gene assigned.
- NMN [extracellular space] <-> NMN [periplasm]. NMN diffusion extracellular to periplasm, no gene assigned.
- NMN [periplasm] -> NMN [cytosol]. NMN permease, periplasmatic, no gene assigned.
- Nitrite [extracellular space] <-> Nitrite [periplasm]. Nitrite diffusion extracellular to periplasm, no gene assigned.
- H+ [periplasm] + Nitrite [periplasm] -> H+ [cytosol] + Nitrite [cytosol]. nitrite transport in via proton symport, irreversible, periplasmatic, no gene assigned.
- Nitrite [cytosol] + Nitrate [periplasm] -> Nitrite [periplasm] + Nitrate [cytosol]. nitrate transport in via nitrite antiport, periplasmatic, no gene assigned.
- Nitrate [extracellular space] <-> Nitrate [periplasm]. Nitrate diffusion extracellular to periplasm, no gene assigned.
- ATP [cytosol] + H2O [cytosol] + Nitrate [periplasm] -> ADP [cytosol] + H+ [cytosol] + Nitrate [cytosol] + phosphate [cytosol]. nitrate transport via ABC system, periplasmatic (EC 3.6.3.26), no gene assigned.
- Nisoldipine (M5) Glucuronide [extracellular space] <-> Nisoldipine (M5) Glucuronide [periplasm]. Nisoldipine (M5) Glucuronide diffusion extracellular to periplasm, no gene assigned.
- H+ [periplasm] + Nisoldipine (M5) Glucuronide [periplasm] -> H+ [cytosol] + Nisoldipine (M5) Glucuronide [cytosol]. Glucuronate transport in via proton symport Nisoldipine (M5) Glucuronide, periplasmatic, no gene assigned.
- Nisoldipine (M5) [cytosol] -> Nisoldipine (M5) [periplasm]. beta-glucuronidase reaction product export Nisoldipine (M5), periplasmatic, no gene assigned.
- Nisoldipine (M5) [extracellular space] <-> Nisoldipine (M5) [periplasm]. Nisoldipine (M5) diffusion extracellular to periplasm, no gene assigned.
- Norverapamil Glucuronide [extracellular space] <-> Norverapamil Glucuronide [periplasm]. Norverapamil Glucuronide diffusion extracellular to periplasm, no gene assigned.
- H+ [periplasm] + Norverapamil Glucuronide [periplasm] -> H+ [cytosol] + Norverapamil Glucuronide [cytosol]. Glucuronate transport in via proton symport Norverapamil Glucuronide, periplasmatic, no gene assigned.
- Norverapamil [extracellular space] <-> Norverapamil [periplasm]. Norverapamil diffusion extracellular to periplasm, no gene assigned.
- Nitrazepam, Benzalin, Neozepam [extracellular space] <-> Nitrazepam, Benzalin, Neozepam [periplasm]. Nitrazepam, Benzalin, Neozepam diffusion extracellular to periplasm, no gene assigned.
- N-Hydroxylated Phenacetin Glucuronide [extracellular space] <-> N-Hydroxylated Phenacetin Glucuronide [periplasm]. N-Hydroxylated Phenacetin Glucuronide diffusion extracellular to periplasm, no gene assigned.
- N-Hydroxylated Phenacetin Glucuronide [periplasm] + H+ [periplasm] -> N-Hydroxylated Phenacetin Glucuronide [cytosol] + H+ [cytosol]. Glucuronate transport in via proton symport N-Hydroxylated Phenacetin Glucuronide, periplasmatic, no gene assigned.
- N-Hydroxylated Phenacetin [cytosol] -> N-Hydroxylated Phenacetin [periplasm]. beta-glucuronidase reaction product export N-Hydroxylated Phenacetin, periplasmatic, no gene assigned.
- N-Hydroxylated Phenacetin [extracellular space] <-> N-Hydroxylated Phenacetin [periplasm]. N-Hydroxylated Phenacetin diffusion extracellular to periplasm, no gene assigned.
- O2 [periplasm] -> O2 [cytosol]. O2 transport in via diffusion, periplasmatic, no gene assigned.
- O2 [extracellular space] <-> O2 [periplasm]. O2 diffusion extracellular to periplasm, no gene assigned.
- octadecanoate (n-C18:0) [extracellular space] <-> octadecanoate (n-C18:0) [periplasm]. octadecanoate (n-C18:0) diffusion extracellular to periplasm, no gene assigned.
- H+ [periplasm] + octadecanoate (n-C18:0) [periplasm] -> H+ [cytosol] + octadecanoate (n-C18:0) [cytosol]. Octadecanoate transport via proton symport, periplasmatic, no gene assigned.
- O-Desmethylepigalantamine Glucuronide [extracellular space] <-> O-Desmethylepigalantamine Glucuronide [periplasm]. O-Desmethylepigalantamine Glucuronide diffusion extracellular to periplasm, no gene assigned.
- H+ [periplasm] + O-Desmethylepigalantamine Glucuronide [periplasm] -> H+ [cytosol] + O-Desmethylepigalantamine Glucuronide [cytosol]. Glucuronate transport in via proton symport O-Desmethylepigalantamine Glucuronide, periplasmatic, no gene assigned.
- O-Desmethylepigalantamine [cytosol] -> O-Desmethylepigalantamine [periplasm]. beta-glucuronidase reaction product export O-Desmethylepigalantamine, periplasmatic, no gene assigned.
- O-Desmethylepigalantamine [extracellular space] <-> O-Desmethylepigalantamine [periplasm]. O-Desmethylepigalantamine diffusion extracellular to periplasm, no gene assigned.
- O-Desmethylgalantamine Glucuronide [extracellular space] <-> O-Desmethylgalantamine Glucuronide [periplasm]. O-Desmethylgalantamine Glucuronide diffusion extracellular to periplasm, no gene assigned.
- H+ [periplasm] + O-Desmethylgalantamine Glucuronide [periplasm] -> H+ [cytosol] + O-Desmethylgalantamine Glucuronide [cytosol]. Glucuronate transport in via proton symport O-Desmethylgalantamine Glucuronide, periplasmatic, no gene assigned.
- O-Desmethylgalantamine [cytosol] -> O-Desmethylgalantamine [periplasm]. beta-glucuronidase reaction product export O-Desmethylgalantamine, periplasmatic, no gene assigned.
- O-Desmethylgalantamine [extracellular space] <-> O-Desmethylgalantamine [periplasm]. O-Desmethylgalantamine diffusion extracellular to periplasm, no gene assigned.
- Etravarine Monohydroxylated Glucuronide (M7) [extracellular space] <-> Etravarine Monohydroxylated Glucuronide (M7) [periplasm]. Etravarine Monohydroxylated Glucuronide (M7) diffusion extracellular to periplasm, no gene assigned.
- H+ [periplasm] + Etravarine Monohydroxylated Glucuronide (M7) [periplasm] -> H+ [cytosol] + Etravarine Monohydroxylated Glucuronide (M7) [cytosol]. Glucuronate transport in via proton symport Etravarine Monohydroxylated Glucuronide (M7), periplasmatic, no gene assigned.
- Etravarine Monohydroxylated (M1, M2, M3) [cytosol] -> Etravarine Monohydroxylated (M1, M2, M3) [periplasm]. beta-glucuronidase reaction product export Etravarine Monohydroxylated (M1  M2  M3), periplasmatic, no gene assigned.
- Etravarine Monohydroxylated (M1, M2, M3) [extracellular space] <-> Etravarine Monohydroxylated (M1, M2, M3) [periplasm]. Etravarine Monohydroxylated (M1, M2, M3) diffusion extracellular to periplasm, no gene assigned.
- Phenobarbital O-Glucuronide [extracellular space] <-> Phenobarbital O-Glucuronide [periplasm]. Phenobarbital O-Glucuronide diffusion extracellular to periplasm, no gene assigned.
- H+ [periplasm] + Phenobarbital O-Glucuronide [periplasm] -> H+ [cytosol] + Phenobarbital O-Glucuronide [cytosol]. Glucuronate transport in via proton symport Phenobarbital O-Glucuronide, periplasmatic, no gene assigned.
- P-Hydroxyphenobarbital [cytosol] -> P-Hydroxyphenobarbital [periplasm]. beta-glucuronidase reaction product export P-Hydroxyphenobarbital, periplasmatic, no gene assigned.
- P-Hydroxyphenobarbital [extracellular space] <-> P-Hydroxyphenobarbital [periplasm]. P-Hydroxyphenobarbital diffusion extracellular to periplasm, no gene assigned.
- phenylacetate [extracellular space] <-> phenylacetate [periplasm]. phenylacetate diffusion extracellular to periplasm, no gene assigned.
- H+ [periplasm] + phenylacetate [periplasm] <-> H+ [cytosol] + phenylacetate [cytosol]. phenylacetate transport in via proton symporter, periplasmatic, no gene assigned.
- Lead [extracellular space] <-> Lead [periplasm]. Lead diffusion extracellular to periplasm, no gene assigned.
- ATP [cytosol] + H2O [cytosol] + Lead [cytosol] -> ADP [cytosol] + H+ [cytosol] + Lead [periplasm] + phosphate [cytosol]. Lead (Pb+2) ABC transporter, periplasmatic, no gene assigned.
- p-Cresol [extracellular space] <-> p-Cresol [periplasm]. p-Cresol diffusion extracellular to periplasm, no gene assigned.
- H+ [periplasm] + p-Cresol [periplasm] <-> H+ [cytosol] + p-Cresol [cytosol]. p-cresol transport via proton symport, periplasmatic, no gene assigned.
- Protoheme [extracellular space] <-> Protoheme [periplasm]. Protoheme diffusion extracellular to periplasm, no gene assigned.
- ATP [cytosol] + H2O [cytosol] + Protoheme [periplasm] -> ADP [cytosol] + H+ [cytosol] + Protoheme [cytosol] + phosphate [cytosol]. Heme transport via ABC system, periplasmatic, no gene assigned.
- L-phenylalanine [extracellular space] <-> L-phenylalanine [periplasm]. L-phenylalanine diffusion extracellular to periplasm, no gene assigned.
- H+ [periplasm] + L-phenylalanine [periplasm] -> H+ [cytosol] + L-phenylalanine [cytosol]. L-phenylalanine transport via proton symport, periplasmatic, no gene assigned.
- L-phenylalanine [periplasm] <-> L-phenylalanine [cytosol]. Transport of L-Phenylalanine  via Diffusion, periplasmatic, no gene assigned.
- 3-(3-Hydroxyphenyl)Propionate Glucuronide [extracellular space] <-> 3-(3-Hydroxyphenyl)Propionate Glucuronide [periplasm]. 3-(3-Hydroxyphenyl)Propionate Glucuronide diffusion extracellular to periplasm, no gene assigned.
- H+ [periplasm] + 3-(3-Hydroxyphenyl)Propionate Glucuronide [periplasm] -> H+ [cytosol] + 3-(3-Hydroxyphenyl)Propionate Glucuronide [cytosol]. Glucuronate transport in via proton symport 3-(3-Hydroxyphenyl)Propionate Glucuronide, periplasmatic, no gene assigned.
- p-hydroxyphenylpropionic acid [cytosol] -> p-hydroxyphenylpropionic acid [periplasm]. beta-glucuronidase reaction product export 3-(3-hydroxyphenyl)propionate, periplasmatic, no gene assigned.
- p-hydroxyphenylpropionic acid [extracellular space] <-> p-hydroxyphenylpropionic acid [periplasm]. p-hydroxyphenylpropionic acid diffusion extracellular to periplasm, no gene assigned.
- Phenacetin Glucuronide [extracellular space] <-> Phenacetin Glucuronide [periplasm]. Phenacetin Glucuronide diffusion extracellular to periplasm, no gene assigned.
- H+ [periplasm] + Phenacetin Glucuronide [periplasm] -> H+ [cytosol] + Phenacetin Glucuronide [cytosol]. Glucuronate transport in via proton symport Phenacetin Glucuronide, periplasmatic, no gene assigned.
- Pimelate [extracellular space] <-> Pimelate [periplasm]. Pimelate diffusion extracellular to periplasm, no gene assigned.
- Pimelate [periplasm] <-> Pimelate [cytosol]. pimelate transport via diffusion, reversible, periplasmatic, no gene assigned.
- ATP [cytosol] + H2O [cytosol] + phosphate [periplasm] -> ADP [cytosol] + H+ [cytosol] + 2 phosphate [cytosol]. phosphate transport via ABC system, periplasmatic, no gene assigned.
- H+ [periplasm] + phosphate [periplasm] -> H+ [cytosol] + phosphate [cytosol]. PIt6b irreversible, periplasmatic, no gene assigned.
- 3 Sodium [periplasm] + phosphate [periplasm] -> 3 Sodium [cytosol] + phosphate [cytosol]. PIt7ir, periplasmatic, no gene assigned.
- phosphate [extracellular space] <-> phosphate [periplasm]. hydrogenphosphate diffusion extracellular to periplasm, no gene assigned.
- (R)-Pantothenate [extracellular space] <-> (R)-Pantothenate [periplasm]. (R)-Pantothenate diffusion extracellular to periplasm, no gene assigned.
- Sodium [periplasm] + (R)-Pantothenate [periplasm] -> Sodium [cytosol] + (R)-Pantothenate [cytosol]. Pantothenate sodium symporter, periplasmatic, no gene assigned.
- H+ [cytosol] + Propionate [cytosol] <-> H+ [periplasm] + Propionate [periplasm]. Propionate transport via proton symport reversible, periplasmatic, no gene assigned.
- Propionate [extracellular space] <-> Propionate [periplasm]. propionate diffusion extracellular to periplasm, no gene assigned.
- H+ [cytosol] + Diphosphate [cytosol] -> H+ [periplasm] + Diphosphate [periplasm]. Diphosphate export via proton symport, periplasmatic, no gene assigned.
- Diphosphate [extracellular space] <-> Diphosphate [periplasm]. Diphosphate diffusion extracellular to periplasm, no gene assigned.
- Phenylpropanoate [extracellular space] <-> Phenylpropanoate [periplasm]. Phenylpropanoate diffusion extracellular to periplasm, no gene assigned.
- H+ [periplasm] + Phenylpropanoate [periplasm] <-> H+ [cytosol] + Phenylpropanoate [cytosol]. 3-phenylpropionate transport via proton symport, reversible, periplasmatic, no gene assigned.
- Probenecid Acyl Beta-D-Glucuronide [extracellular space] <-> Probenecid Acyl Beta-D-Glucuronide [periplasm]. Probenecid Acyl Beta-D-Glucuronide diffusion extracellular to periplasm, no gene assigned.
- H+ [periplasm] + Probenecid Acyl Beta-D-Glucuronide [periplasm] -> H+ [cytosol] + Probenecid Acyl Beta-D-Glucuronide [cytosol]. Glucuronate transport in via proton symport Probenecid Acyl Beta-D-Glucuronide, periplasmatic, no gene assigned.
- Probenecid [cytosol] -> Probenecid [periplasm]. beta-glucuronidase reaction product export Probenecid, periplasmatic, no gene assigned.
- Probenecid [extracellular space] <-> Probenecid [periplasm]. Probenecid diffusion extracellular to periplasm, no gene assigned.
- Prontosil Glucuronide [extracellular space] <-> Prontosil Glucuronide [periplasm]. Prontosil Glucuronide diffusion extracellular to periplasm, no gene assigned.
- H+ [periplasm] + Prontosil Glucuronide [periplasm] -> H+ [cytosol] + Prontosil Glucuronide [cytosol]. Glucuronate transport in via proton symport Prontosil Glucuronide, periplasmatic, no gene assigned.
- Prontosil [cytosol] -> Prontosil [periplasm]. beta-glucuronidase reaction product export Prontosil, periplasmatic, no gene assigned.
- Prontosil [extracellular space] <-> Prontosil [periplasm]. Prontosil diffusion extracellular to periplasm, no gene assigned.
- Propranolol Glucuronide [extracellular space] <-> Propranolol Glucuronide [periplasm]. Propranolol Glucuronide diffusion extracellular to periplasm, no gene assigned.
- H+ [periplasm] + Propranolol Glucuronide [periplasm] -> H+ [cytosol] + Propranolol Glucuronide [cytosol]. Glucuronate transport in via proton symport Propranolol Glucuronide, periplasmatic, no gene assigned.
- Propranolol [cytosol] -> Propranolol [periplasm]. beta-glucuronidase reaction product export Propranolol, periplasmatic, no gene assigned.
- Propranolol [extracellular space] <-> Propranolol [periplasm]. Propranolol diffusion extracellular to periplasm, no gene assigned.
- L-proline [extracellular space] <-> L-proline [periplasm]. L-proline diffusion extracellular to periplasm, no gene assigned.
- L-proline [periplasm] <-> L-proline [cytosol]. Transport of Proline via Pat4, periplasmatic, no gene assigned.
- ATP [cytosol] + H2O [cytosol] + L-proline [periplasm] -> ADP [cytosol] + H+ [cytosol] + phosphate [cytosol] + L-proline [cytosol]. L-proline transport via ABC system, periplasmatic, no gene assigned.
- H+ [periplasm] + L-proline [periplasm] -> H+ [cytosol] + L-proline [cytosol]. L proline transport in via proton symport, periplasmatic, no gene assigned.
- Sodium [periplasm] + L-proline [periplasm] -> Sodium [cytosol] + L-proline [cytosol]. Na+/Proline-L Symporter, periplasmatic, no gene assigned.
- Paroxetine Mii Glucuronide [extracellular space] <-> Paroxetine Mii Glucuronide [periplasm]. Paroxetine Mii Glucuronide diffusion extracellular to periplasm, no gene assigned.
- H+ [periplasm] + Paroxetine Mii Glucuronide [periplasm] -> H+ [cytosol] + Paroxetine Mii Glucuronide [cytosol]. Glucuronate transport in via proton symport Paroxetine Mii Glucuronide, periplasmatic, no gene assigned.
- Paroxetine Mii [cytosol] -> Paroxetine Mii [periplasm]. beta-glucuronidase reaction product export Paroxetine Mii, periplasmatic, no gene assigned.
- Paroxetine Mii [extracellular space] <-> Paroxetine Mii [periplasm]. Paroxetine Mii diffusion extracellular to periplasm, no gene assigned.
- Paroxetine Mi Glucuronide [extracellular space] <-> Paroxetine Mi Glucuronide [periplasm]. Paroxetine Mi Glucuronide diffusion extracellular to periplasm, no gene assigned.
- H+ [periplasm] + Paroxetine Mi Glucuronide [periplasm] -> H+ [cytosol] + Paroxetine Mi Glucuronide [cytosol]. Glucuronate transport in via proton symport Paroxetine Mi Glucuronide, periplasmatic, no gene assigned.
- Paroxetine Mi [cytosol] -> Paroxetine Mi [periplasm]. beta-glucuronidase reaction product export Paroxetine Mi, periplasmatic, no gene assigned.
- Paroxetine Mi [extracellular space] <-> Paroxetine Mi [periplasm]. Paroxetine Mi diffusion extracellular to periplasm, no gene assigned.
- pitavastatin-glucuronide [extracellular space] <-> pitavastatin-glucuronide [periplasm]. pitavastatin-glucuronide diffusion extracellular to periplasm, no gene assigned.
- H+ [periplasm] + pitavastatin-glucuronide [periplasm] -> H+ [cytosol] + pitavastatin-glucuronide [cytosol]. Glucuronate transport in via proton symport pitavastatin-glucuronide, periplasmatic, no gene assigned.
- pitavastatin [cytosol] -> pitavastatin [periplasm]. beta-glucuronidase reaction product export pitavastatin, periplasmatic, no gene assigned.
- pitavastatin [extracellular space] <-> pitavastatin [periplasm]. pitavastatin diffusion extracellular to periplasm, no gene assigned.
- pravastatin glucuronide [extracellular space] <-> pravastatin glucuronide [periplasm]. pravastatin glucuronide diffusion extracellular to periplasm, no gene assigned.
- H+ [periplasm] + pravastatin glucuronide [periplasm] -> H+ [cytosol] + pravastatin glucuronide [cytosol]. Glucuronate transport in via proton symport pravastatin glucuronide, periplasmatic, no gene assigned.
- pravastatin [cytosol] -> pravastatin [periplasm]. beta-glucuronidase reaction product export pravastatin, periplasmatic, no gene assigned.
- pravastatin [extracellular space] <-> pravastatin [periplasm]. pravastatin diffusion extracellular to periplasm, no gene assigned.
- Pyridoxamine [extracellular space] <-> Pyridoxamine [periplasm]. Pyridoxamine diffusion extracellular to periplasm, no gene assigned.
- ATP [cytosol] + H2O [cytosol] + Pyridoxamine [periplasm] -> ADP [cytosol] + H+ [cytosol] + phosphate [cytosol] + Pyridoxamine [cytosol]. Pyridoxamine transport via ECF transporter, periplasmatic, no gene assigned.
- Pyridoxine [extracellular space] <-> Pyridoxine [periplasm]. Pyridoxine diffusion extracellular to periplasm, no gene assigned.
- ATP [cytosol] + H2O [cytosol] + Pyridoxine [periplasm] -> ADP [cytosol] + H+ [cytosol] + phosphate [cytosol] + Pyridoxine [cytosol]. Pyridoxine transport via ECF transporter, periplasmatic, no gene assigned.
- Pyridoxal [extracellular space] <-> Pyridoxal [periplasm]. Pyridoxal diffusion extracellular to periplasm, no gene assigned.
- ATP [cytosol] + H2O [cytosol] + Pyridoxal [periplasm] -> ADP [cytosol] + H+ [cytosol] + phosphate [cytosol] + Pyridoxal [cytosol]. Pyridoxal transport via ECF transporter, periplasmatic, no gene assigned.
- Ubiquinone-8 [extracellular space] <-> Ubiquinone-8 [periplasm]. Ubiquinone-8 diffusion extracellular to periplasm, no gene assigned.
- Lactam N-Glucuronide Of R406 [extracellular space] <-> Lactam N-Glucuronide Of R406 [periplasm]. Lactam N-Glucuronide Of R406 diffusion extracellular to periplasm, no gene assigned.
- H+ [periplasm] + Lactam N-Glucuronide Of R406 [periplasm] -> H+ [cytosol] + Lactam N-Glucuronide Of R406 [cytosol]. Glucuronate transport in via proton symport Lactam N-Glucuronide Of R406, periplasmatic, no gene assigned.
- R406 [cytosol] -> R406 [periplasm]. beta-glucuronidase reaction product export R406, periplasmatic, no gene assigned.
- R406 [extracellular space] <-> R406 [periplasm]. R406 diffusion extracellular to periplasm, no gene assigned.
- Glucuronide R529 [extracellular space] <-> Glucuronide R529 [periplasm]. Glucuronide R529 diffusion extracellular to periplasm, no gene assigned.
- H+ [periplasm] + Glucuronide R529 [periplasm] -> H+ [cytosol] + Glucuronide R529 [cytosol]. Glucuronate transport in via proton symport Glucuronide R529, periplasmatic, no gene assigned.
- R529 [cytosol] -> R529 [periplasm]. beta-glucuronidase reaction product export R529, periplasmatic, no gene assigned.
- R529 [extracellular space] <-> R529 [periplasm]. R529 diffusion extracellular to periplasm, no gene assigned.
- R788 (Fostamatinib) [extracellular space] <-> R788 (Fostamatinib) [periplasm]. R788 (Fostamatinib) diffusion extracellular to periplasm, no gene assigned.
- regorafenib-N-ß-glucuronide [extracellular space] <-> regorafenib-N-ß-glucuronide [periplasm]. regorafenib-N-?î?Ö-glucuronide diffusion extracellular to periplasm, no gene assigned.
- H+ [periplasm] + regorafenib-N-ß-glucuronide [periplasm] -> H+ [cytosol] + regorafenib-N-ß-glucuronide [cytosol]. Glucuronate transport in via proton symport regorafenib-glucuronide, periplasmatic, no gene assigned.
- Regorafenib [cytosol] -> Regorafenib [periplasm]. beta-glucuronidase reaction product export regorafenib, periplasmatic, no gene assigned.
- Regorafenib [extracellular space] <-> Regorafenib [periplasm]. Regorafenib diffusion extracellular to periplasm, no gene assigned.
- Repaglinide Acyl-Beta-D-Glucuronide [extracellular space] <-> Repaglinide Acyl-Beta-D-Glucuronide [periplasm]. Repaglinide Acyl-Beta-D-Glucuronide diffusion extracellular to periplasm, no gene assigned.
- H+ [periplasm] + Repaglinide Acyl-Beta-D-Glucuronide [periplasm] -> H+ [cytosol] + Repaglinide Acyl-Beta-D-Glucuronide [cytosol]. Glucuronate transport in via proton symport Repaglinide Acyl-Beta-D-Glucuronide, periplasmatic, no gene assigned.
- Repaglinide [cytosol] -> Repaglinide [periplasm]. beta-glucuronidase reaction product export Repaglinide, periplasmatic, no gene assigned.
- Repaglinide [extracellular space] <-> Repaglinide [periplasm]. Repaglinide diffusion extracellular to periplasm, no gene assigned.
- Riboflavin [extracellular space] <-> Riboflavin [periplasm]. Riboflavin diffusion extracellular to periplasm, no gene assigned.
- H+ [periplasm] + Riboflavin [periplasm] <-> H+ [cytosol] + Riboflavin [cytosol]. riboflavin transport in via proton symport reversible, periplasmatic, no gene assigned.
- D-ribose [extracellular space] <-> D-ribose [periplasm]. D-ribose diffusion extracellular to periplasm, no gene assigned.
- ATP [cytosol] + H2O [cytosol] + D-ribose [periplasm] -> ADP [cytosol] + H+ [cytosol] + phosphate [cytosol] + D-ribose [cytosol]. D-ribose transport via ABC system, periplasmatic (EC 3.6.3.17), no gene assigned.
- ATP [cytosol] + H2O [cytosol] + D-ribose [cytosol] -> ADP [cytosol] + H+ [cytosol] + phosphate [cytosol] + D-ribose [periplasm]. D-ribose transport out via ABC system, periplasmatic, no gene assigned.
- L-Rhamnose [extracellular space] <-> L-Rhamnose [periplasm]. L-Rhamnose diffusion extracellular to periplasm, no gene assigned.
- H+ [periplasm] + L-Rhamnose [periplasm] <-> H+ [cytosol] + L-Rhamnose [cytosol]. L-rhamnose transport via proton symport, periplasmatic, no gene assigned.
- SKF 104557 Carbamyl Glucuronide [extracellular space] <-> SKF 104557 Carbamyl Glucuronide [periplasm]. SKF 104557 Carbamyl Glucuronide diffusion extracellular to periplasm, no gene assigned.
- H+ [periplasm] + SKF 104557 Carbamyl Glucuronide [periplasm] -> H+ [cytosol] + SKF 104557 Carbamyl Glucuronide [cytosol]. Glucuronate transport in via proton symport SKF 104557 Carbamyl Glucuronide, periplasmatic, no gene assigned.
- SKF 104557 (N-Despropyl Ropinirole) [cytosol] -> SKF 104557 (N-Despropyl Ropinirole) [periplasm]. beta-glucuronidase reaction product export SKF 104557  (N-Despropyl Ropinirole), periplasmatic, no gene assigned.
- SKF 104557 (N-Despropyl Ropinirole) [extracellular space] <-> SKF 104557 (N-Despropyl Ropinirole) [periplasm]. SKF 104557  (N-Despropyl Ropinirole) diffusion extracellular to periplasm, no gene assigned.
- SKF 96990 Glucuronide [extracellular space] <-> SKF 96990 Glucuronide [periplasm]. SKF 96990 Glucuronide diffusion extracellular to periplasm, no gene assigned.
- H+ [periplasm] + SKF 96990 Glucuronide [periplasm] -> H+ [cytosol] + SKF 96990 Glucuronide [cytosol]. Glucuronate transport in via proton symport SKF 96990 Glucuronide, periplasmatic, no gene assigned.
- SKF 96990 [cytosol] -> SKF 96990 [periplasm]. beta-glucuronidase reaction product export SKF 96990, periplasmatic, no gene assigned.
- SKF 96990 [extracellular space] <-> SKF 96990 [periplasm]. SKF 96990 diffusion extracellular to periplasm, no gene assigned.
- SKF 89124 Glucuronide [extracellular space] <-> SKF 89124 Glucuronide [periplasm]. SKF 89124 Glucuronide diffusion extracellular to periplasm, no gene assigned.
- H+ [periplasm] + SKF 89124 Glucuronide [periplasm] -> H+ [cytosol] + SKF 89124 Glucuronide [cytosol]. Glucuronate transport in via proton symport SKF 89124 Glucuronide, periplasmatic, no gene assigned.
- Hydroxy Ropinirole [cytosol] -> Hydroxy Ropinirole [periplasm]. beta-glucuronidase reaction product export Hydroxy Ropinirole, periplasmatic, no gene assigned.
- Hydroxy Ropinirole [extracellular space] <-> Hydroxy Ropinirole [periplasm]. Hydroxy Ropinirole diffusion extracellular to periplasm, no gene assigned.
- rosuvastatin-glucuronide [extracellular space] <-> rosuvastatin-glucuronide [periplasm]. rosuvastatin-glucuronide diffusion extracellular to periplasm, no gene assigned.
- H+ [periplasm] + rosuvastatin-glucuronide [periplasm] -> H+ [cytosol] + rosuvastatin-glucuronide [cytosol]. Glucuronate transport in via proton symport rosuvastatin-glucuronide, periplasmatic, no gene assigned.
- rosuvastatin [cytosol] -> rosuvastatin [periplasm]. beta-glucuronidase reaction product export rosuvastatin, periplasmatic, no gene assigned.
- rosuvastatin [extracellular space] <-> rosuvastatin [periplasm]. rosuvastatin diffusion extracellular to periplasm, no gene assigned.
- R-6-Hydroxywarfarin Glucuronate [extracellular space] <-> R-6-Hydroxywarfarin Glucuronate [periplasm]. R-6-Hydroxywarfarin Glucuronate diffusion extracellular to periplasm, no gene assigned.
- R-6-Hydroxywarfarin Glucuronate [periplasm] + H+ [periplasm] -> R-6-Hydroxywarfarin Glucuronate [cytosol] + H+ [cytosol]. Glucuronate transport in via proton symport R-6-Hydroxywarfarin Glucuronate, periplasmatic, no gene assigned.
- R-6-Hydroxywarfarin [cytosol] -> R-6-Hydroxywarfarin [periplasm]. beta-glucuronidase reaction product export R-6-Hydroxywarfarin, periplasmatic, no gene assigned.
- R-6-Hydroxywarfarin [extracellular space] <-> R-6-Hydroxywarfarin [periplasm]. R-6-Hydroxywarfarin diffusion extracellular to periplasm, no gene assigned.
- R-7-Hydroxy Warfarin Glucuronate [extracellular space] <-> R-7-Hydroxy Warfarin Glucuronate [periplasm]. R-7-Hydroxy Warfarin Glucuronate diffusion extracellular to periplasm, no gene assigned.
- R-7-Hydroxy Warfarin Glucuronate [periplasm] + H+ [periplasm] -> R-7-Hydroxy Warfarin Glucuronate [cytosol] + H+ [cytosol]. Glucuronate transport in via proton symport R-7-Hydroxy Warfarin Glucuronate, periplasmatic, no gene assigned.
- R-7-Hydroxywarfarin [cytosol] -> R-7-Hydroxywarfarin [periplasm]. beta-glucuronidase reaction product export R-7-Hydroxywarfarin, periplasmatic, no gene assigned.
- R-7-Hydroxywarfarin [extracellular space] <-> R-7-Hydroxywarfarin [periplasm]. R-7-Hydroxywarfarin diffusion extracellular to periplasm, no gene assigned.
- R-8-Hydroxywarfarin Glucuronate [extracellular space] <-> R-8-Hydroxywarfarin Glucuronate [periplasm]. R-8-Hydroxywarfarin Glucuronate diffusion extracellular to periplasm, no gene assigned.
- R-8-Hydroxywarfarin Glucuronate [periplasm] + H+ [periplasm] -> R-8-Hydroxywarfarin Glucuronate [cytosol] + H+ [cytosol]. Glucuronate transport in via proton symport R-8-Hydroxywarfarin Glucuronate, periplasmatic, no gene assigned.
- R-8-Hydroxywarfarin [cytosol] -> R-8-Hydroxywarfarin [periplasm]. beta-glucuronidase reaction product export R-8-Hydroxywarfarin, periplasmatic, no gene assigned.
- R-8-Hydroxywarfarin [extracellular space] <-> R-8-Hydroxywarfarin [periplasm]. R-8-Hydroxywarfarin diffusion extracellular to periplasm, no gene assigned.
- Salicin [extracellular space] <-> Salicin [periplasm]. Salicin diffusion extracellular to periplasm, no gene assigned.
- Phosphoenolpyruvate [cytosol] + Salicin [periplasm] -> Pyruvate [cytosol] + Salicin 6-phosphate [cytosol]. salicin transport via PEP:Pyr PTS, periplasmatic, no gene assigned.
- D-glucitol [extracellular space] <-> D-glucitol [periplasm]. D-glucitol diffusion extracellular to periplasm, no gene assigned.
- Phosphoenolpyruvate [cytosol] + D-glucitol [periplasm] -> Pyruvate [cytosol] + D-Sorbitol 6-phosphate [cytosol]. D sorbitol transport via PEPPyr PTS, periplasmatic, no gene assigned.
- Sb-611855 (Intermediate Of M3) [cytosol] -> Sb-611855 (Intermediate Of M3) [periplasm]. beta-glucuronidase reaction product export Sb-611855 (Intermediate Of M3), periplasmatic, no gene assigned.
- Sb-611855 (Intermediate Of M3) [extracellular space] <-> Sb-611855 (Intermediate Of M3) [periplasm]. Sb-611855 (Intermediate Of M3) diffusion extracellular to periplasm, no gene assigned.